pyridoxal 5'-phosphate biosynthesis I in Bacteroides ovatus
Subsystem of Generated by homology with MetaCyc database (JunGeng/Microbiota-D3), a genome-scale metabolic model of Bacteroides ovatus. It holds 6 reactions and 7 genes.

1. erythronate-4-phosphate dehydrogenase (ERYTHRON4PDEHYDROG-RXN), EC 1.1.1.290
   4-phospho-D-erythronate + NAD+ → (3R)-3-hydroxy-2-oxo-4 phosphooxybutanoate + NADH + H+  (system)
   Genes: pdxB

2. phosphoserine aminotransferase;phosphohydroxythreonine aminotransferase (PSERTRANSAMPYR-RXN), EC 2.6.1.52
   (3R)-3-hydroxy-2-oxo-4 phosphooxybutanoate + L-glutamate ⇌ 2-oxoglutarate + 4-phosphooxy-L-threonine  (system)
   Genes: serC

3. 4-hydroxythreonine-4-phosphate dehydrogenase (RXN-13179), EC 1.1.1.262
   4-phosphooxy-L-threonine + NAD+ → 3-amino-1-hydroxyacetone 1-phosphate + CO2 + NADH  (system)
   Genes: pdxA

4. pyridoxine 5'-phosphate synthase (PDXJ-RXN), EC 2.6.99.2
   3-amino-1-hydroxyacetone 1-phosphate + 1-deoxy-D-xylulose 5-phosphate → H+ + pyridoxine 5'-phosphate + phosphate + 2 H2O  (system)
   Genes: Bovatus_RS19715

5. pyridoxine 5'-phosphate oxidase II;pyridoxine-5'-phosphate oxidase (PNPOXI-RXN), EC 1.4.3.5
   oxygen + pyridoxine 5'-phosphate → hydrogen peroxide + pyridoxal 5'-phosphate  (system)
   Genes: pdxH

6. 1-deoxy-D-xylulose-5-phosphate synthase;1-deoxy-D-xylulose 5-phosphate synthase;1-deoxyxylulose-5-phosphate synthase (DXS-RXN), EC 2.2.1.7
   D-glyceraldehyde 3-phosphate + H+ + pyruvate → CO2 + 1-deoxy-D-xylulose 5-phosphate  (system)
   Genes: Bovatus_RS07035 or dxs